Path2Models BMID000000142745: Pantothenate and CoA biosynthesis
Organism: Chlamydia psittaci VS225
3 reactions and 3 genes.
The model assigns no subsystems; reactions are grouped by the KEGG pathway of their KEGG reaction, so a group may be only a fragment of its pathway. Arrows are two-way because the pipeline did not curate directions.

reaction | equation | compartment | EC | gene rule | PMID
MNXR1772_i: ATP:dephospho-CoA 3'-phosphotransferase | H(+) + CoA + ADP ⇌ ATP + 3'-dephospho-CoA(2-) | intracellular | 2.7.1.24 | B600_0153 | -
MNXR35618_i: CoA:apo-[acyl-carrier-protein] pantetheinephosphotransferase | CoA + apo-[acyl-carrier protein] ⇌ adenosine 3',5'-bisphosphate + holo-[acyl-carrier protein] | intracellular | 2.7.8.-, 2.7.8.7 | B600_0545 | -
MNXR32586_i: L-Valine:2-oxoglutarate aminotransferase | 3-methyl-2-oxobutanoate + L-glutamate ⇌ L-valine zwitterion + 2-oxoglutarate | intracellular | 2.6.1.42, 2.6.1.6 | B600_0962 | -

Genes: B600_0153, B600_0545, B600_0962